Galactose metabolism in Lactobacillus acetotolerans
Subsystem of Lactobacillus acetotolerans strain UBA5470 (Tjmoutinho/Lactobacillus), a genome-scale metabolic model of Lactobacillus acetotolerans. It holds 5 reactions and 5 genes.
The model file names no subsystems; reactions are grouped by the subsystem or pathway that their identifiers have in BiGG, VMH, KEGG or MetaCyc, so a group may be only a fragment of its pathway.

1. UTP:D-Tagatose 6-phosphate 1-phosphotransferase, EC 2.7.1.11
   UTP + D-Tagatose 6-phosphate <=> UDP + H+ + D-Tagatose 1,6-biphosphate  (cytosol)
   Genes: 1600_._26_._peg_._226 or 1600_._26_._peg_._227

2. CTP:D-Tagatose 6-phosphate 1-phosphotransferase, EC 2.7.1.11
   CTP + D-Tagatose 6-phosphate <=> H+ + CDP + D-Tagatose 1,6-biphosphate  (cytosol)
   Genes: 1600_._26_._peg_._226 or 1600_._26_._peg_._227

3. ATP:D-tagatose-6-phosphate 1-phosphotransferase, EC 2.7.1.11, 2.7.1.144, 2.7.1.56
   ATP + D-Tagatose 6-phosphate <=> ADP + H+ + D-Tagatose 1,6-biphosphate  (cytosol)
   Genes: 1600_._26_._peg_._478 or 1600_._26_._peg_._116 or (1600_._26_._peg_._226 or 1600_._26_._peg_._227)

4. ITP:D-Tagatose 6-phosphate 1-phosphotransferase, EC 2.7.1.11
   ITP + D-Tagatose 6-phosphate <=> H+ + IDP + D-Tagatose 1,6-biphosphate  (cytosol)
   Genes: 1600_._26_._peg_._226 or 1600_._26_._peg_._227

5. UTP:alpha-D-galactose-1-phosphate uridylyltransferase, EC 2.7.7.10
   UTP + D-Galactose 1-phosphate <=> PPi + UDP-galactose  (cytosol)
   Genes: 1600_._26_._peg_._527

Genes: 1600_._26_._peg_._226, 1600_._26_._peg_._227, 1600_._26_._peg_._478, 1600_._26_._peg_._116, 1600_._26_._peg_._527